Reactions with no subsystem in Niallia circulans (part 3 of 4)
Subsystem of Bacillus_SEED_model (itsamit/GCM), a genome-scale metabolic model of Niallia circulans. It holds 509 reactions and 342 genes.

293. citrate hydroxymutase (rxn00973_c0), EC 4.2.1.3
   Citrate ⇌ Isocitrate  (cytosol_0)
   Genes: fig|6666666.1052199.peg.853 and unknown genes

294. (S,S)-Butane-2,3-diol:NAD+ oxidoreductase (rxn02632_c0)
   NAD + (S,S)-2,3-Butanediol ⇌ NADH + H+ + (S)-Acetoin  (cytosol_0)
   Genes: fig|6666666.1052199.peg.1578 or fig|6666666.1052199.peg.1141

295. DNA replication (rxn13783_c0)
   → DNA  (cytosol_0)
   Genes: fig|6666666.1052199.peg.1359 and (fig|6666666.1052199.peg.3360 or fig|6666666.1052199.peg.4341) and fig|6666666.1052199.peg.3336 and fig|6666666.1052199.peg.236 and fig|6666666.1052199.peg.195 and unknown gene and (fig|6666666.1052199.peg.2719 or fig|6666666.1052199.peg.1899) and fig|6666666.1052199.peg.4912 and fig|6666666.1052199.peg.5272 and fig|6666666.1052199.peg.194 and unknown genes and (fig|6666666.1052199.peg.1031 or fig|6666666.1052199.peg.3340) and (fig|6666666.1052199.peg.4868 or fig|6666666.1052199.peg.582) and fig|6666666.1052199.peg.3335 and unknown gene and (fig|6666666.1052199.peg.3314 or fig|6666666.1052199.peg.3315) and fig|6666666.1052199.peg.3303 and fig|6666666.1052199.peg.3783 and unknown gene and fig|6666666.1052199.peg.3341 and fig|6666666.1052199.peg.1331 and fig|6666666.1052199.peg.1388

296. O-Succinylbenzoyl-CoA 1,4-dihydroxy-2-naphthoate-lyase (rxn02898_c0), EC 4.1.3.36
   Succinylbenzoyl-CoA → CoA + 1-4-Dihydroxy-2-naphthoate  (cytosol_0)
   Genes: fig|6666666.1052199.peg.4771

297. ATP:D-ribose-5-phosphate 1-phosphotransferase (rxn00771_c0), EC 2.7.1.18
   ATP + H+ + ribose-5-phosphate ⇌ ADP + Ribose  (cytosol_0)
   Genes: fig|6666666.1052199.peg.3714

298. Deoxylimonate A-ring-lactonohydrolase (rxn06488_c0), EC 3.1.1.46
   H2O + Deoxylimonate ⇌ H+ + Deoxylimononic acid  (cytosol_0)
   Genes: fig|6666666.1052199.peg.4787

299. succinate dehyrdogenase (rxn10126_c0)
   FADH2 + Ubiquinone-8 → FAD + H+ + Ubiquinol-8  (cytosol_0)
   Genes: (fig|6666666.1052199.peg.4953 and fig|6666666.1052199.peg.4954) or fig|6666666.1052199.peg.4952

300. rxn03463 (rxn03463_c0), EC 2.4.99.8
   CMP-N-acetylneuraminate + GT1a ⇌ CMP + H+ + GQ1  (cytosol_0)
   Genes: fig|6666666.1052199.peg.50 or fig|6666666.1052199.peg.1679

301. Acylneuraminyl hydrolase (rxn03465_c0), EC 3.2.1.18
   Neu5Ac + GT1b ⇌ H2O + GQ1  (cytosol_0)
   Genes: fig|6666666.1052199.peg.3515 or fig|6666666.1052199.peg.2215 or fig|6666666.1052199.peg.2555 or fig|6666666.1052199.peg.2554 or fig|6666666.1052199.peg.3614

302. Lactose galactohydrolase (rxn00816_c0), EC 3.2.1.108, 3.2.1.23
   H2O + LACT ⇌ D-Glucose + Galactose  (cytosol_0)
   Genes: fig|6666666.1052199.peg.3045 or fig|6666666.1052199.peg.4177 or fig|6666666.1052199.peg.1148 or fig|6666666.1052199.peg.2472 or fig|6666666.1052199.peg.4601 or fig|6666666.1052199.peg.4165 or fig|6666666.1052199.peg.1382 or fig|6666666.1052199.peg.1701 or fig|6666666.1052199.peg.1381 or fig|6666666.1052199.peg.1701 or fig|6666666.1052199.peg.1382 or fig|6666666.1052199.peg.1381 or fig|6666666.1052199.peg.4601 or fig|6666666.1052199.peg.4165 or fig|6666666.1052199.peg.1148 or fig|6666666.1052199.peg.4177 or fig|6666666.1052199.peg.2472 or fig|6666666.1052199.peg.3045

303. D-Glucose-1-phosphate:D-glucose-1-phosphate 6-phosphotransferase (rxn00013_c0), EC 2.7.1.41
   2 H+ + 2 Glucose-1-phosphate ⇌ D-Glucose + D-glucose-1,6-biphosphate  (cytosol_0)
   Genes: fig|6666666.1052199.peg.4006 or fig|6666666.1052199.peg.4669

304. D glucose aldose ketose isomerase (rxn00223_c0), EC 5.3.1.5
   D-Glucose ⇌ D-Fructose  (cytosol_0)
   Genes: fig|6666666.1052199.peg.4926 or fig|6666666.1052199.peg.4737

305. ATP:D-fructose 6-phosphotransferase (rxn00547_c0), EC 2.7.1.1, 2.7.1.4
   ATP + D-Fructose ⇌ ADP + H+ + D-fructose-6-phosphate  (cytosol_0)
   Genes: fig|6666666.1052199.peg.2932 or fig|6666666.1052199.peg.4621 or fig|6666666.1052199.peg.1763

306. ITP:D-fructose-6-phosphate 1-phosphotransferase (rxn00557_c0), EC 2.7.1.11
   ITP + D-fructose-6-phosphate ⇌ H+ + IDP + D-fructose-1,6-bisphosphate  (cytosol_0)
   Genes: fig|6666666.1052199.peg.3324

307. UTP:D-fructose-6-phosphate 1-phosphotransferase (rxn00556_c0), EC 2.7.1.11
   UTP + D-fructose-6-phosphate ⇌ UDP + H+ + D-fructose-1,6-bisphosphate  (cytosol_0)
   Genes: fig|6666666.1052199.peg.3324

308. ADP:D-fructose-6-phosphate 1-phosphotransferase (rxn04043_c0), EC 2.7.1.146
   ADP + D-fructose-6-phosphate ⇌ AMP + 2 H+ + D-fructose-1,6-bisphosphate  (cytosol_0)
   Genes: fig|6666666.1052199.peg.3928 or fig|6666666.1052199.peg.121 or fig|6666666.1052199.peg.2093

309. CTP:D-fructose-6-phosphate 1-phosphotransferase (rxn00554_c0), EC 2.7.1.11
   CTP + D-fructose-6-phosphate ⇌ H+ + CDP + D-fructose-1,6-bisphosphate  (cytosol_0)
   Genes: fig|6666666.1052199.peg.3324

310. D-Mannitol-1-phosphate:NAD+ 5-oxidoreductase (rxn00546_c0), EC 1.1.1.17
   NAD + D-mannitol-1-phosphate ⇌ NADH + H+ + D-fructose-6-phosphate  (cytosol_0)
   Genes: fig|6666666.1052199.peg.2943 or fig|6666666.1052199.peg.2943

311. D mannose 6 phosphate aldose ketose isomerase (rxn00559_c0), EC 5.3.1.8
   D-mannose-6-phosphate ⇌ D-fructose-6-phosphate  (cytosol_0)
   Genes: fig|6666666.1052199.peg.2200 or fig|6666666.1052199.peg.1197 or fig|6666666.1052199.peg.636

312. D glucose 6 phosphate aldose ketose isomerase (rxn00558_c0), EC 5.3.1.9
   D-glucose-6-phosphate ⇌ D-fructose-6-phosphate  (cytosol_0)
   Genes: fig|6666666.1052199.peg.4737

313. beta D fructose 2 6 bisphosphate 2 phosphohydrolase (rxn00550_c0), EC 3.1.3.46
   H2O + D-Fructose ⇌ Phosphate + 2 H+ + D-fructose-6-phosphate  (cytosol_0)
   Genes: fig|6666666.1052199.peg.2531

314. beta-glucosidase (methyl-alpha-D-glucoside) (rxn09978_c0), EC 3.2.1.21
   H2O + alpha-Methyl-D-glucoside ⇌ D-Glucose + Methanol  (cytosol_0)
   Genes: fig|6666666.1052199.peg.3614 or fig|6666666.1052199.peg.2554 or fig|6666666.1052199.peg.2555 or fig|6666666.1052199.peg.3515 or fig|6666666.1052199.peg.2215

315. beta-glucosidase (rxn09979_c0), EC 3.2.1.21
   H2O + beta-Methylglucoside ⇌ D-Glucose + Methanol  (cytosol_0)
   Genes: fig|6666666.1052199.peg.3614 or fig|6666666.1052199.peg.2554 or fig|6666666.1052199.peg.2555 or fig|6666666.1052199.peg.2215 or fig|6666666.1052199.peg.3515

316. Gal beta1 3GalNAc beta1 4Gal beta1 4Glc beta1 1Cer galactohydrolase (rxn03462_c0), EC 3.2.1.23
   H2O + GA1 ⇌ Galactose + GA2  (cytosol_0)
   Genes: fig|6666666.1052199.peg.4601 or fig|6666666.1052199.peg.4165 or fig|6666666.1052199.peg.1381 or fig|6666666.1052199.peg.1701 or fig|6666666.1052199.peg.1382 or fig|6666666.1052199.peg.3045 or fig|6666666.1052199.peg.2472 or fig|6666666.1052199.peg.4177 or fig|6666666.1052199.peg.1148

317. rxn06752 (rxn06752_c0), EC 3.2.1.18
   H2O + GM2 ⇌ Neu5Ac + GA2  (cytosol_0)
   Genes: fig|6666666.1052199.peg.2555 or fig|6666666.1052199.peg.2215 or fig|6666666.1052199.peg.3515 or fig|6666666.1052199.peg.3614 or fig|6666666.1052199.peg.2554

318. rxn06394 (rxn06394_c0), EC 3.2.1.18
   Neu5Ac + LacCer ⇌ H2O + GM3  (cytosol_0)
   Genes: fig|6666666.1052199.peg.2554 or fig|6666666.1052199.peg.3614 or fig|6666666.1052199.peg.2555 or fig|6666666.1052199.peg.3515 or fig|6666666.1052199.peg.2215

319. rxn03467 (rxn03467_c0), EC 3.2.1.18
   H2O + GT1b ⇌ Neu5Ac + GD1b  (cytosol_0)
   Genes: fig|6666666.1052199.peg.2554 or fig|6666666.1052199.peg.3614 or fig|6666666.1052199.peg.2555 or fig|6666666.1052199.peg.3515 or fig|6666666.1052199.peg.2215

320. rxn06760 (rxn06760_c0), EC 3.2.1.18
   Neu5Ac + GM1 ⇌ H2O + GD1a  (cytosol_0)
   Genes: fig|6666666.1052199.peg.2215 or fig|6666666.1052199.peg.3515 or fig|6666666.1052199.peg.2555 or fig|6666666.1052199.peg.2554 or fig|6666666.1052199.peg.3614

321. rxn03185 (rxn03185_c0), EC 2.4.99.8
   CMP-N-acetylneuraminate + GD1a ⇌ CMP + H+ + GT1b  (cytosol_0)
   Genes: fig|6666666.1052199.peg.50 or fig|6666666.1052199.peg.1679

322. rxn06759 (rxn06759_c0), EC 2.4.99.8
   CMP-N-acetylneuraminate + GM1 ⇌ CMP + H+ + GD1b  (cytosol_0)
   Genes: fig|6666666.1052199.peg.1679 or fig|6666666.1052199.peg.50

323. ATP:nucleoside-phosphate phosphotransferase (rxn05814_c0), EC 2.7.4.4
   ATP + Nucleoside phosphate ⇌ ADP + NDP  (cytosol_0)
   Genes: fig|6666666.1052199.peg.1391

324. Methyltransferase (rxn11944_c0), EC 2.1.1.-
   S-Adenosyl-L-methionine + Tetrahydropteroyltri-L-glutamate → S-Adenosyl-homocysteine + H+ + 5-Methyltetrahydropteroyltri-L-glutamate  (cytosol_0)
   Genes: fig|6666666.1052199.peg.1117

325. diacylglycerol kinase (n-C14:1) (rxn08296_c0), EC 2.7.1.107
   ATP + 1,2-Diacyl-sn-glycerol ⇌ ADP + 1,2-ditetradec-7-enoyl-sn-glycerol  (cytosol_0)
   Genes: fig|6666666.1052199.peg.5301

326. CDP-diacylglycerol synthetase (n-C14:1) (rxn08308_c0), EC 2.7.7.41
   CTP + 1,2-ditetradec-7-enoyl-sn-glycerol ⇌ PPi + H+ + CDP-1,2-ditetradec-7-enoylglycerol  (cytosol_0)
   Genes: fig|6666666.1052199.peg.1285

327. Phosphatidylserine syntase (n-C14:1) (rxn09207_c0), EC 2.7.8.8
   L-Serine + CDP-1,2-ditetradec-7-enoylglycerol → CMP + 2 H+ + phosphatidylserine  (cytosol_0)
   Genes: fig|6666666.1052199.peg.5256 or fig|6666666.1052199.peg.2393

328. Phosphatidylserine decarboxylase (n-C14:1) (rxn09199_c0), EC 4.1.1.65
   2 H+ + phosphatidylserine ⇌ CO2 + phosphatidylethanolamine  (cytosol_0)
   Genes: fig|6666666.1052199.peg.5257

329. Formate:dihydrofolate ligase (ADP-forming) (rxn01604_c0), EC 6.3.4.17
   ATP + Formate + Dihydrofolate ⇌ ADP + Phosphate + 10-Formyldihydrofolate  (cytosol_0)
   Genes: fig|6666666.1052199.peg.1665

330. O3 acetyl L serine thiosulfate 2 amino 2 carboxyethyltransferase reducing L cysteine forming (rxn05733_c0), EC 2.5.1.47, 2.5.1.49
   H2S2O3 + O-Acetyl-L-serine + trdrd → Acetate + H+ + Sulfite + L-Cysteine + trdox  (cytosol_0)
   Genes: fig|6666666.1052199.peg.2269 or fig|6666666.1052199.peg.3255

331. O3-Acetyl-L-serine acetate-lyase (adding 3,4-dihydroxypyridin-1-yl) (rxn02862_c0), EC 2.5.1.52
   O-Acetyl-L-serine + 3,4-Dihydroxypyridine ⇌ Acetate + 2 H+ + 3-(3,4-Dihydroxypyridin-1-yl)-L-alanine  (cytosol_0)
   Genes: fig|6666666.1052199.peg.4396

332. thiomorpholine-3-carboxylate:NADP+ 5,6-oxidoreductase (rxn03015_c0), EC 1.5.1.25
   NADP + Thiomorpholine 3-carboxylate ⇌ NADPH + H+ + 3,4-Dehydrothiomorpholine-3-carboxylate  (cytosol_0)
   Genes: fig|6666666.1052199.peg.1655

333. thiomorpholine-3-carboxylate:NAD+ 5,6-oxidoreductase (rxn03014_c0), EC 1.5.1.25
   NAD + Thiomorpholine 3-carboxylate ⇌ NADH + H+ + 3,4-Dehydrothiomorpholine-3-carboxylate  (cytosol_0)
   Genes: fig|6666666.1052199.peg.1655

334. D-O-Phosphoserine phosphohydrolase (rxn02046_c0), EC 3.1.3.3
   H2O + D-O-Phosphoserine → Phosphate + D-Serine  (cytosol_0)
   Genes: fig|6666666.1052199.peg.2872

335. rxn02687 (rxn02687_c0), EC 1.1.1.379, 1.2.1.-
   NAD + (R)-Mandelate ⇌ NADH + H+ + Benzoylformate  (cytosol_0)
   Genes: fig|6666666.1052199.peg.1262

336. reduced riboflavin NAD plus oxidoreductase (rxn08521_c0), EC 1.5.1.30, 1.5.1.41
   NADH + 2 H+ + Riboflavin ⇌ NAD + Reduced  (cytosol_0)
   Genes: fig|6666666.1052199.peg.401

337. NAD kinase (dTTP) (rxn10060_c0), EC 2.7.1.23
   NAD + TTP ⇌ NADP + H+ + dTDP  (cytosol_0)
   Genes: fig|6666666.1052199.peg.1916

338. methionyl aminopeptidase (rxn12638_c0)
   H2O + gly-pro-L → Glycine + L-Proline  (cytosol_0)
   Genes: fig|6666666.1052199.peg.181 or fig|6666666.1052199.peg.2590 or fig|6666666.1052199.peg.704 or fig|6666666.1052199.peg.4697 or fig|6666666.1052199.peg.13

339. FACOAL150(anteiso) (rxn05248_c0), EC 6.2.1.3
   ATP + CoA + fa4 → PPi + AMP + fa4coa  (cytosol_0)
   Genes: fig|6666666.1052199.peg.4943

340. lactate oxidation (rxn08792_c0), EC 1.1.2.3
   L-Lactate + Ubiquinone-8 → Pyruvate + Ubiquinol-8  (cytosol_0)
   Genes: fig|6666666.1052199.peg.3574 or fig|6666666.1052199.peg.688

341. Citramalyl-CoA hydro-lyase (rxn01804_c0), EC 4.2.1.56
   Citramalyl-CoA ⇌ H2O + Itaconyl-CoA  (cytosol_0)
   Genes: fig|6666666.1052199.peg.4008

342. isopentadecanoyl-Diacylglycerol kinase (rxn10256_c0), EC 2.7.1.107
   ATP + 1,2-Diisopentadecanoyl-sn-glycerol ⇌ ADP + 1,2-diisopentadecanoyl-sn-glycerol 3-phosphate  (cytosol_0)
   Genes: fig|6666666.1052199.peg.5301

343. isopentadecanoyl-phosphatidate cytidylyltransferase (rxn10223_c0), EC 2.7.7.41
   CTP + 1,2-diisopentadecanoyl-sn-glycerol 3-phosphate ⇌ PPi + H+ + CDP-1,2-diisopentadecanoylglycerol  (cytosol_0)
   Genes: fig|6666666.1052199.peg.1285

344. isopentadecanoyl-CDPdiacylglycerol-serine O-phosphatidyltransferase (rxn10229_c0), EC 2.7.8.8
   L-Serine + CDP-1,2-diisopentadecanoylglycerol → CMP + 2 H+ + Diisopentadecanoylphosphatidylserine  (cytosol_0)
   Genes: fig|6666666.1052199.peg.2393 or fig|6666666.1052199.peg.5256

345. isopentadecanoyl-phosphatidylserine decarboxylase (rxn10235_c0), EC 4.1.1.65
   2 H+ + Diisopentadecanoylphosphatidylserine ⇌ CO2 + Diisopentadecanoylphosphatidylethanolamine  (cytosol_0)
   Genes: fig|6666666.1052199.peg.5257

346. Biuret amidohydrolase (rxn03848_c0), EC 3.5.1.84
   H2O + H+ + Biuret ⇌ CO2 + NH3 + Urea  (cytosol_0)
   Genes: fig|6666666.1052199.peg.2928 or fig|6666666.1052199.peg.1486 or fig|6666666.1052199.peg.1380

347. D ribose aldose ketose isomerase (rxn00798_c0), EC 5.3.1.20
   D-Ribose ⇌ D-Ribulose  (cytosol_0)
   Genes: fig|6666666.1052199.peg.594

348. diacylglycerol kinase (n-C18:1) (rxn08300_c0), EC 2.7.1.107
   ATP + 1,2-Diacyl-sn-glycerol ⇌ ADP + 1,2-dioctadec-11-enoyl-sn-glycerol  (cytosol_0)
   Genes: fig|6666666.1052199.peg.5301

349. CDP-diacylglycerol synthetase (n-C18:1) (rxn08312_c0), EC 2.7.7.41
   CTP + 1,2-dioctadec-11-enoyl-sn-glycerol ⇌ PPi + H+ + CDP-1,2-dioctadec-11-enoylglycerol  (cytosol_0)
   Genes: fig|6666666.1052199.peg.1285

350. Phosphatidylserine syntase (n-C18:1) (rxn09211_c0), EC 2.7.8.8
   L-Serine + CDP-1,2-dioctadec-11-enoylglycerol → CMP + 2 H+ + phosphatidylserine  (cytosol_0)
   Genes: fig|6666666.1052199.peg.5256 or fig|6666666.1052199.peg.2393

351. Phosphatidylserine decarboxylase (n-C18:1) (rxn09203_c0), EC 4.1.1.65
   2 H+ + phosphatidylserine ⇌ CO2 + phosphatidylethanolamine  (cytosol_0)
   Genes: fig|6666666.1052199.peg.5257

352. diacylglycerol kinase (n-C16:0) (rxn08297_c0), EC 2.7.1.107
   ATP + 1,2-Diacyl-sn-glycerol ⇌ ADP + 1,2-dihexadecanoyl-sn-glycerol  (cytosol_0)
   Genes: fig|6666666.1052199.peg.5301

353. CDP-diacylglycerol synthetase (n-C16:0) (rxn08309_c0), EC 2.7.7.41
   CTP + 1,2-dihexadecanoyl-sn-glycerol ⇌ PPi + H+ + CDP-1,2-dihexadecanoylglycerol  (cytosol_0)
   Genes: fig|6666666.1052199.peg.1285

354. Phosphatidylserine syntase (n-C16:0) (rxn09208_c0), EC 2.7.8.8
   L-Serine + CDP-1,2-dihexadecanoylglycerol → CMP + 2 H+ + phosphatidylserine  (cytosol_0)
   Genes: fig|6666666.1052199.peg.5256 or fig|6666666.1052199.peg.2393

355. Phosphatidylserine decarboxylase (n-C16:0) (rxn09200_c0), EC 4.1.1.65
   2 H+ + phosphatidylserine ⇌ CO2 + phosphatidylethanolamine  (cytosol_0)
   Genes: fig|6666666.1052199.peg.5257

356. 14-methyl-trans-pentadec-2-enoyl-ACP:NAD+ oxidoreductase (A-specific) (rxn05450_c0), EC 1.3.1.0
   NADH + H+ + 14-methyl-trans-pentadec-2-enoyl-ACP → NAD + 14-methyl-pentadecanoyl-ACP  (cytosol_0)
   Genes: fig|6666666.1052199.peg.1911

357. N-Methyl-2-oxoglutaramate methylamidohydrolase (rxn01161_c0), EC 3.5.1.36
   H2O + N-Methyl-2-oxoglutaramate ⇌ 2-Oxoglutarate + Methanamine  (cytosol_0)
   Genes: fig|6666666.1052199.peg.4795

358. N-Methylhexanamide amidohydrolase (rxn02584_c0), EC 3.5.1.39
   H2O + N-Methylhexanamide ⇌ Methanamine + Hexanoate  (cytosol_0)
   Genes: fig|6666666.1052199.peg.1237

359. Undecaprenyl-diphospho-N-acetylmuramoyl-(N-acetylglucosamine)- (rxn03406_c0), EC 6.3.1.2
   ATP + NH3 + Undecaprenyl-diphospho-N-acetylmuramoyl-(N-acetylglucosamine)-L-alanyl-D-glutamyl-L-lysyl-D-alanyl-D-alanine → ADP + Phosphate + H+ + Undecaprenyl-diphospho-N-acetylmuramoyl-(N-acetylglucosamine)-L-alanyl-D-glutaminyl-L-lysyl-D-alanyl-D-alanine  (cytosol_0)
   Genes: fig|6666666.1052199.peg.848 or fig|6666666.1052199.peg.926

360. AMP sulfite thioredoxin disulfide oxidoreductaseadenosine 5 phosphosulfate forming (rxn05256_c0), EC 1.8.4.10
   APS + trdrd → AMP + H+ + Sulfite + trdox  (cytosol_0)
   Genes: unknown gene and fig|6666666.1052199.peg.3034

361. 10-methyl-trans-undec-2-enoyl-ACP:NAD+ oxidoreductase (A-specific) (rxn05448_c0), EC 1.3.1.0
   NADH + H+ + 10-methyl-trans-undec-2-enoyl-ACP → NAD + 10-methyl-undecanoyl-ACP  (cytosol_0)
   Genes: fig|6666666.1052199.peg.1911

362. 10-methyl-undecanoyl-ACP:malonyl-[acyl-carrier-protein] C-acyltransferase (decarboxylating) (rxn05425_c0), EC 2.3.1.0
   Malonyl-acyl-carrierprotein- + 10-methyl-undecanoyl-ACP → CO2 + ACP + 12-methyl-3-oxo-tridecanoyl-ACP  (cytosol_0)
   Genes: (fig|6666666.1052199.peg.1941 or fig|6666666.1052199.peg.2495) and (fig|6666666.1052199.peg.2241 or fig|6666666.1052199.peg.1942 or fig|6666666.1052199.peg.2500)

363. 6-methyl-trans-hept-2-enoyl-ACP:NAD+ oxidoreductase (A-specific) (rxn05446_c0), EC 1.3.1.0
   NADH + H+ + 6-methyl-trans-hept-2-enoyl-ACP → NAD + 6-methyl-heptanoyl-ACP  (cytosol_0)
   Genes: fig|6666666.1052199.peg.1911

364. 6-methyl-heptanoyl-ACP:malonyl-[acyl-carrier-protein] C-acyltransferase (decarboxylating) (rxn05417_c0), EC 2.3.1.0
   Malonyl-acyl-carrierprotein- + 6-methyl-heptanoyl-ACP → CO2 + ACP + 8-methyl-3-oxo-nonanoyl-ACP  (cytosol_0)
   Genes: (fig|6666666.1052199.peg.2495 or fig|6666666.1052199.peg.1941) and (fig|6666666.1052199.peg.2500 or fig|6666666.1052199.peg.1942 or fig|6666666.1052199.peg.2241)

365. guanylate kinase (GMP:dATP) (rxn09562_c0)
   H+ + dATP + GMP ⇌ GDP + dADP  (cytosol_0)
   Genes: fig|6666666.1052199.peg.1391

366. rxn03282 (rxn03282_c0), EC 1.1.1.1
   NAD + 5beta-Cholestane-3alpha,7alpha,26-triol ⇌ NADH + H+ + 3alpha,7alpha-Dihydroxy-5beta-cholestan-26-al  (cytosol_0)
   Genes: fig|6666666.1052199.peg.3109 or fig|6666666.1052199.peg.4486 or fig|6666666.1052199.peg.1842

367. RNA transcription (rxn13784_c0)
   → RNA  (cytosol_0)
   Genes: fig|6666666.1052199.peg.3218 and unknown gene and fig|6666666.1052199.peg.1360 and fig|6666666.1052199.peg.3370 and fig|6666666.1052199.peg.3371 and fig|6666666.1052199.peg.5313 and unknown genes and fig|6666666.1052199.peg.3217 and fig|6666666.1052199.peg.3342 and fig|6666666.1052199.peg.3184 and fig|6666666.1052199.peg.1278

368. 3-Phospho-D-erythronate hydro-lyase (rxn02936_c0), EC 4.2.1.11
   3-Phospho-D-erythronate ⇌ H2O + Phosphoenol-4-deoxy-3-tetrulosonate  (cytosol_0)
   Genes: fig|6666666.1052199.peg.5166

369. Lysophospholipase L1 (2-acylglycerophosphotidate, n-C14:1) (periplasm) (rxn08798_c0), EC 3.1.1.5
   H2O + 1-tetradec-7-enoyl-sn-glycerol → 2 H+ + Glycerol-3-phosphate + tetradecenoate  (cytosol_0)
   Genes: fig|6666666.1052199.peg.4787

370. alpha-D-Hexose 1-phosphate 1,6-phosphomutase (rxn02379_c0), EC 5.4.2.2
   alpha-D-Hexose 1-phosphate ⇌ alpha-D-Hexose 6-phosphate  (cytosol_0)
   Genes: fig|6666666.1052199.peg.3585 or fig|6666666.1052199.peg.2605

371. aldehyde dehydrogenase (aminoacetaldehyde, NAD) (rxn05735_c0)
   H2O + NAD + Aminoacetaldehyde → NADH + Glycine + 2 H+  (cytosol_0)
   Genes: fig|6666666.1052199.peg.4539 or fig|6666666.1052199.peg.4071 or fig|6666666.1052199.peg.4576

372. Acetyl-CoA:maltose O-acetyltransferase (rxn01133_c0), EC 2.3.1.79
   Acetyl-CoA + Maltose → CoA + Acetyl-maltose  (cytosol_0)
   Genes: fig|6666666.1052199.peg.4665

373. aminopeptidase (rxn12643_c0), EC 3.4.13.18
   H2O + Ala-Leu → L-Alanine + L-Leucine  (cytosol_0)
   Genes: fig|6666666.1052199.peg.2590 or fig|6666666.1052199.peg.704 or fig|6666666.1052199.peg.181 or fig|6666666.1052199.peg.4697 or fig|6666666.1052199.peg.13

374. isotetradecanoyl-lipoteichoic acid synthesis (n=24), linked, unsubstituted (rxn10294_c0), EC 2.7.8.12
   24 CDPglycerol + Diglucosyl-1,2 diisotetradecanoylglycerol ⇌ 24 CMP + 24 H+ + Isotetradecanoyllipoteichoic acid (n=24), linked, unsubstituted  (cytosol_0)
   Genes: fig|6666666.1052199.peg.4350

375. isotetradecanoyl-lipoteichoic acid synthesis (n=24), unlinked, D-alanine substituted (rxn10321_c0)
   24 ATP + 24 D-Alanine + Isotetradecanoyllipoteichoic acid (n=24), linked, unsubstituted → 24 PPi + 24 AMP + 48 H+ + Isotetradecanoyllipoteichoic acid (n=24), linked, D-alanine substituted  (cytosol_0)
   Genes: fig|6666666.1052199.peg.3465

376. isotetradecanoyl-lipoteichoic acid synthesis (n=24), linked, glucose substituted (rxn10303_c0), EC 2.4.1.52
   24 UDP-glucose + Isotetradecanoyllipoteichoic acid (n=24), linked, unsubstituted ⇌ 24 UDP + Isotetradecanoyllipoteichoic acid (n=24), linked, glucose substituted  (cytosol_0)
   Genes: fig|6666666.1052199.peg.3954 or fig|6666666.1052199.peg.3880

377. Secondary_alcohol:NAD+ oxidoreductase (rxn05872_c0), EC 1.1.1.1
   NAD + Secondary alcohol ⇌ NADH + H+ + Ketone  (cytosol_0)
   Genes: fig|6666666.1052199.peg.3109 or fig|6666666.1052199.peg.4486 or fig|6666666.1052199.peg.1842

378. FACOAL170(anteiso) (rxn05251_c0), EC 6.2.1.3
   ATP + CoA + fa12 → PPi + AMP + fa12coa  (cytosol_0)
   Genes: fig|6666666.1052199.peg.4943

379. Protein biosynthesis (rxn13782_c0)
   → Protein  (cytosol_0)
   Genes: fig|6666666.1052199.peg.3326 and unknown gene and fig|6666666.1052199.peg.1447 and (fig|6666666.1052199.peg.1936 or fig|6666666.1052199.peg.3789) and fig|6666666.1052199.peg.1345 and fig|6666666.1052199.peg.4931 and fig|6666666.1052199.peg.3211 and fig|6666666.1052199.peg.2709 and (fig|6666666.1052199.peg.1730 or fig|6666666.1052199.peg.3713) and fig|6666666.1052199.peg.272 and fig|6666666.1052199.peg.1268 and fig|6666666.1052199.peg.3187 and fig|6666666.1052199.peg.3260 and unknown gene and fig|6666666.1052199.peg.4798 and fig|6666666.1052199.peg.3209 and fig|6666666.1052199.peg.3205 and fig|6666666.1052199.peg.5085 and fig|6666666.1052199.peg.3203 and fig|6666666.1052199.peg.3191 and fig|6666666.1052199.peg.3183 and fig|6666666.1052199.peg.3199 and fig|6666666.1052199.peg.3231 and (fig|6666666.1052199.peg.1097 or fig|6666666.1052199.peg.3247) and fig|6666666.1052199.peg.3363 and fig|6666666.1052199.peg.3361 and fig|6666666.1052199.peg.2710 and fig|6666666.1052199.peg.5150 and fig|6666666.1052199.peg.3192 and fig|6666666.1052199.peg.5307 and fig|6666666.1052199.peg.3193 and fig|6666666.1052199.peg.4918 and fig|6666666.1052199.peg.3210 and fig|6666666.1052199.peg.3234 and fig|6666666.1052199.peg.3214 and fig|6666666.1052199.peg.5115 and fig|6666666.1052199.peg.3185 and (fig|6666666.1052199.peg.3688 or fig|6666666.1052199.peg.1037) and fig|6666666.1052199.peg.3186 and fig|6666666.1052199.peg.5117 and fig|6666666.1052199.peg.5291 and fig|6666666.1052199.peg.4917 and fig|6666666.1052199.peg.3196 and fig|6666666.1052199.peg.3208 and fig|6666666.1052199.peg.3176 and fig|6666666.1052199.peg.3207 and fig|6666666.1052199.peg.3215 and fig|6666666.1052199.peg.3201 and fig|6666666.1052199.peg.3204 and fig|6666666.1052199.peg.3221 and fig|6666666.1052199.peg.3202 and fig|6666666.1052199.peg.3177 and (fig|6666666.1052199.peg.557 or fig|6666666.1052199.peg.4154 or fig|6666666.1052199.peg.3197 or fig|6666666.1052199.peg.1731) and fig|6666666.1052199.peg.3359 and fig|6666666.1052199.peg.5308 and fig|6666666.1052199.peg.1372 and fig|6666666.1052199.peg.1379 and fig|6666666.1052199.peg.3295 and unknown gene and fig|6666666.1052199.peg.3200 and fig|6666666.1052199.peg.3206 and (fig|6666666.1052199.peg.3788 or fig|6666666.1052199.peg.4831) and (fig|6666666.1052199.peg.5151 or fig|6666666.1052199.peg.3008) and fig|6666666.1052199.peg.3195 and (fig|6666666.1052199.peg.2154 or fig|6666666.1052199.peg.4915) and fig|6666666.1052199.peg.3194 and fig|6666666.1052199.peg.3222 and fig|6666666.1052199.peg.5178 and (fig|6666666.1052199.peg.1412 or fig|6666666.1052199.peg.3011) and fig|6666666.1052199.peg.2711 and fig|6666666.1052199.peg.3198 and (fig|6666666.1052199.peg.5347 or fig|6666666.1052199.peg.3226 or fig|6666666.1052199.peg.556) and fig|6666666.1052199.peg.4930 and fig|6666666.1052199.peg.5273 and fig|6666666.1052199.peg.1290 and fig|6666666.1052199.peg.1340 and fig|6666666.1052199.peg.4833

380. aldehyde dehydrogenase (glyoxylate, NAD) (rxn05734_c0)
   H2O + NAD + Glyoxalate ⇌ NADH + 2 H+ + Oxalate  (cytosol_0)
   Genes: fig|6666666.1052199.peg.4576 or fig|6666666.1052199.peg.4539 or fig|6666666.1052199.peg.4071

381. isohexadecanoyl-Diacylglycerol kinase (rxn10258_c0), EC 2.7.1.107
   ATP + 1,2-Diisohexadecanoyl-sn-glycerol ⇌ ADP + 1,2-diisohexadecanoyl-sn-glycerol 3-phosphate  (cytosol_0)
   Genes: fig|6666666.1052199.peg.5301

382. isohexadecanoyl-phosphatidate cytidylyltransferase (rxn10225_c0), EC 2.7.7.41
   CTP + 1,2-diisohexadecanoyl-sn-glycerol 3-phosphate ⇌ PPi + H+ + CDP-1,2-diisohexadecanoylglycerol  (cytosol_0)
   Genes: fig|6666666.1052199.peg.1285

383. isohexadecanoyl-CDPdiacylglycerol-serine O-phosphatidyltransferase (rxn10231_c0), EC 2.7.8.8
   L-Serine + CDP-1,2-diisohexadecanoylglycerol → CMP + 2 H+ + Diisohexadecanoylphosphatidylserine  (cytosol_0)
   Genes: fig|6666666.1052199.peg.5256 or fig|6666666.1052199.peg.2393

384. isohexadecanoyl-phosphatidylserine decarboxylase (rxn10237_c0), EC 4.1.1.65
   2 H+ + Diisohexadecanoylphosphatidylserine ⇌ CO2 + Diisohexadecanoylphosphatidylethanolamine  (cytosol_0)
   Genes: fig|6666666.1052199.peg.5257

385. Lysophospholipase L2 (2-acylglycerophosphoglycerol, n-C14:1) (rxn08847_c0), EC 3.1.1.5
   H2O + 2-Acyl-sn-glycero-3-phosphoglycerol → H+ + Glycerophosphoglycerol + tetradecenoate  (cytosol_0)
   Genes: fig|6666666.1052199.peg.4787

386. UDPglucosamine 4-epimerase (rxn02737_c0), EC 5.1.3.16
   UDP-glucosamine ⇌ UDP-galactosamine  (cytosol_0)
   Genes: fig|6666666.1052199.peg.4397 or fig|6666666.1052199.peg.5127 or fig|6666666.1052199.peg.4346 or fig|6666666.1052199.peg.1836 or fig|6666666.1052199.peg.1875 or fig|6666666.1052199.peg.2974

387. Arbutin 6-phosphate glucohydrolase (rxn08025_c0), EC 3.2.1.86
   H2O + Arbutin-6P ⇌ D-glucose-6-phosphate + Quinol  (cytosol_0)
   Genes: fig|6666666.1052199.peg.2306 or fig|6666666.1052199.peg.2382 or fig|6666666.1052199.peg.1750 or fig|6666666.1052199.peg.3640 or fig|6666666.1052199.peg.2317 or fig|6666666.1052199.peg.4254 or fig|6666666.1052199.peg.3628 or fig|6666666.1052199.peg.3495 or fig|6666666.1052199.peg.4134 or fig|6666666.1052199.peg.2768 or fig|6666666.1052199.peg.3820 or fig|6666666.1052199.peg.2225 or fig|6666666.1052199.peg.27

388. 6 phospho beta glucosidase (rxn09992_c0)
   H2O + Salicin-6P → D-glucose-6-phosphate + Saligenin  (cytosol_0)
   Genes: fig|6666666.1052199.peg.2306 or fig|6666666.1052199.peg.2382 or fig|6666666.1052199.peg.2317 or fig|6666666.1052199.peg.3640 or fig|6666666.1052199.peg.1750 or fig|6666666.1052199.peg.3495 or fig|6666666.1052199.peg.4254 or fig|6666666.1052199.peg.3628 or fig|6666666.1052199.peg.4134 or fig|6666666.1052199.peg.2225 or fig|6666666.1052199.peg.3820 or fig|6666666.1052199.peg.2768 or fig|6666666.1052199.peg.27

389. teichuronic acid (n=45), unlinked, GalNAc-GlcA repeated (rxn09996_c0)
   45 UDPglucuronate + 45 UDP-N-acetyl-D-galactosamine ⇌ 45 UDP + 45 UMP + teichuronic acid (GlcA + GalNac, 45 repeating unit)  (cytosol_0)
   Genes: fig|6666666.1052199.peg.2976 and fig|6666666.1052199.peg.2970 and unknown genes and fig|6666666.1052199.peg.2973 and fig|6666666.1052199.peg.2971

390. ATP:erythritol 4-phosphotransferase (rxn01754_c0), EC 2.7.1.27
   ATP + Phycite ⇌ ADP + D-Erythritol 4-phosphate  (cytosol_0)
   Genes: fig|6666666.1052199.peg.399

391. 3-Oxooctodecanoyl-ACP:malonyl-[acyl-carrier-protein] C-acyltransferase (decarboxylating) (rxn05460_c0), EC 2.3.1.0
   hexadecanoyl-acp + Malonyl-acyl-carrierprotein- → CO2 + ACP + 3-Oxooctodecanoyl-ACP  (cytosol_0)
   Genes: (fig|6666666.1052199.peg.2495 or fig|6666666.1052199.peg.1941) and (fig|6666666.1052199.peg.2241 or fig|6666666.1052199.peg.1942 or fig|6666666.1052199.peg.2500)

392. rxn04132 (rxn04132_c0)
   H2O + 5-Hydroxyisourate → CO2 + H+ + (R)-Allantoin  (cytosol_0)
   Genes: unknown gene

393. ATP:viomycin O-phosphotransferase (rxn02576_c0), EC 2.7.1.103
   ATP + Viomycin ⇌ ADP + H+ + O-Phosphoviomycin  (cytosol_0)
   Genes: fig|6666666.1052199.peg.5301

394. anteisopentadecanoyl-Diacylglycerol kinase (rxn10257_c0), EC 2.7.1.107
   ATP + 1,2-Dianteisopentadecanoyl-sn-glycerol ⇌ ADP + 1,2-dianteisopentadecanoyl-sn-glycerol 3-phosphate  (cytosol_0)
   Genes: fig|6666666.1052199.peg.5301

395. anteisopentadecanoyl-phosphatidate cytidylyltransferase (rxn10224_c0), EC 2.7.7.41
   CTP + 1,2-dianteisopentadecanoyl-sn-glycerol 3-phosphate ⇌ PPi + H+ + CDP-1,2-dianteisopentadecanoylglycerol  (cytosol_0)
   Genes: fig|6666666.1052199.peg.1285

396. anteisopentadecanoyl-CDPdiacylglycerol-serine O-phosphatidyltransferase (rxn10230_c0), EC 2.7.8.8
   L-Serine + CDP-1,2-dianteisopentadecanoylglycerol → CMP + 2 H+ + Dianteisopentadecanoylphosphatidylserine  (cytosol_0)
   Genes: fig|6666666.1052199.peg.5256 or fig|6666666.1052199.peg.2393